One subsystem of AGORA2 Cronobacter sakazakii ATCC BAA 894, a genome-scale metabolic model of Cronobacter sakazakii ATCC BAA 894, version 2.01: 14 reactions and 17 genes.

- D-Erythrose 4-phosphate + H2O + NAD+ ⇌ 4-Phospho-D-erythronate + 2 H+ + NADH in the cytosol. Erythrose 4-phosphate dehydrogenase (EC 1.2.1.72), encoded by 290339.8.peg.1941 or 290339.8.peg.2672. MetaNetX MNXR1822.
- 4-Phospho-D-erythronate + NAD+ ⇌ H+ + NADH + 2-Oxo-3-hydroxy-4-phosphobutanoate in the cytosol. Erythronate 4-phosphate (4per) dehydrogenase (EC 1.1.1.290), encoded by 290339.8.peg.3514 or 290339.8.peg.380 or 290339.8.peg.796. MetaNetX MNXR4160.
- L-glutamate + 2-Oxo-3-hydroxy-4-phosphobutanoate ⇌ 2-Oxoglutarate + O-Phospho-4-hydroxy-L-threonine in the cytosol. O-Phospho-4-hydroxy-L-threonine:2-oxoglutarate aminotransferase (EC 2.6.1.52), encoded by 290339.8.peg.2914 or 290339.8.peg.2915. MetaNetX MNXR32039.
- H2O + O-Phospho-4-hydroxy-L-threonine → 4-Hydroxy-L-threonine + phosphate in the cytosol. 4-Hydroxy-L-threonine synthase (EC 4.2.3.1), encoded by g.683.peg.2666. MetaNetX MNXR239.
- 1-deoxy-D-xylulose 5-phosphate + NAD+ + O-Phospho-4-hydroxy-L-threonine → CO2 + 2 H2O + H+ + NADH + Pyridoxine 5-phosphate + phosphate in the cytosol. Pyridoxine 5-phosphate synthase (EC 2.6.99.2), encoded by 290339.8.peg.613.
- O2 + Pyridoxine 5-phosphate → Hydrogen peroxide + Pyridoxal 5-phosphate in the cytosol. Pyridoxine 5-Phosphate Oxidase (EC 1.4.3.5), encoded by g.683.peg.34. MetaNetX MNXR4138.
- NAD+ + Pyridoxine 5-phosphate → H+ + NADH + Pyridoxal 5-phosphate in the cytosol. pyridoxine 5-phosphate oxidase (anaerboic (EC 1.4.3.5), encoded by 290339.8.peg.1782.
- NAD+ + O-Phospho-4-hydroxy-L-threonine ⇌ 2-Amino-3-oxo-4-phosphonooxybutyrate + H+ + NADH in the cytosol. NAD-dependent threonine 4-phosphate dehydrogenase (EC 1.1.1.262), encoded by (g.683.peg.2407 or g.683.peg.2200) or (g.683.peg.2407 or g.683.peg.2200). MetaNetX MNXR85368.
- 2-Amino-3-oxo-4-phosphonooxybutyrate + H+ → 3-Amino-2-oxopropyl phosphate + CO2 in the cytosol. 4-hydroxythreonine-4-phosphate dehydrogenase (EC 1.1.1.262), encoded by g.683.peg.2407 or g.683.peg.2200. MetaNetX MNXR85587.
- 3-Amino-2-oxopropyl phosphate + 1-deoxy-D-xylulose 5-phosphate → 2 H2O + H+ + Pyridoxine 5-phosphate + phosphate in the cytosol. pyridoxine 5-phosphate synthase (EC 2.6.99.2), encoded by g.683.peg.3492. MetaNetX MNXR8716.
- ATP + Pyridoxamine → ADP + H+ + Pyridoxamine 5-phosphate in the cytosol. Pyridoxamine Kinase (EC 2.7.1.35), encoded by g.683.peg.260 or g.683.peg.2788. Rhea 25107; KEGG R02493; MetaNetX MNXR103357.
- H2O + O2 + Pyridoxamine 5-phosphate → Hydrogen peroxide + Ammonium + Pyridoxal 5-phosphate in the cytosol. Pyridoxamine 5-Phosphate Oxidase (EC 1.4.3.5), encoded by 290339.8.peg.1782. MetaNetX MNXR84084.
- ATP + Pyridoxal → ADP + H+ + Pyridoxal 5-phosphate in the cytosol. Pyridoxal Kinase (EC 2.7.1.35), encoded by 290339.8.peg.1780. Rhea 10227; KEGG R00174; MetaNetX MNXR103361.
- ATP + Pyridoxine → ADP + H+ + Pyridoxine 5-phosphate in the cytosol. Pyridoxine Kinase (EC 2.7.1.35), encoded by g.683.peg.260 or g.683.peg.2788. Rhea 25111; KEGG R01909; MetaNetX MNXR103362.

Genes: g.683.peg.2666, g.683.peg.2407, g.683.peg.2200, 290339.8.peg.1941, 290339.8.peg.2672, 290339.8.peg.2914, 290339.8.peg.2915, g.683.peg.34, 290339.8.peg.1782, 290339.8.peg.613, g.683.peg.3492, 290339.8.peg.3514, 290339.8.peg.380, 290339.8.peg.796, g.683.peg.260, g.683.peg.2788, 290339.8.peg.1780

Subsystem: Vitamin B6 metabolism